Biosynthesis of unsaturated fatty acids - Salmonella enterica subsp. enterica serovar Typhimurium 14028S
KEGG pathway seo01040
Organism: Salmonella enterica subsp. enterica serovar Typhimurium 14028S (Prokaryotes > Bacteria > Enterobacteria > Salmonella)
Genes are placed on KEGG's reference pathway by orthology. The organism may not use every step.
Class: Metabolism > Lipid metabolism

[Reactions]
* Palmitoyl-CoA => Hexadecanoic acid. Palmitoyl-CoA + H2O <=> CoA + Hexadecanoic acid (R01274, EC 3.1.2.2, 3.1.2.20, 3.1.2.-). Catalysed by acyl-CoA thioesterase I: tesA (STM14_0594); acyl-CoA thioesterase II: tesB (STM14_0548); acyl-CoA thioesterase: yciA (STM14_2099).
